Cholesterol metabolism in Helicobacter pylori Hp M2
Subsystem of AGORA2 Helicobacter pylori Hp M2, a genome-scale metabolic model of Helicobacter pylori Hp M2, version 2.01. It holds 4 reactions and 3 genes.
Reactions are grouped by the subsystem they have in other AGORA2 strains.

1. Dimethylallyltranstransferase, EC 2.5.1.1
   Dimethylallyl diphosphate + Isopentenyl diphosphate → Geranyl diphosphate + Diphosphate  (cytoplasm)
   Genes: unknown gene and AYS02_RS05240 and unknown genes

2. Geranyltranstransferase, EC 2.5.1.10
   Geranyl diphosphate + Isopentenyl diphosphate → Farnesyl diphosphate + Diphosphate  (cytoplasm)
   Genes: (unknown gene and AYS02_RS05240 and unknown genes or AYS02_RS05240

3. Farnesyltranstransferase (Trans, Trans, Cis-Geranylgeranyl Diphosphate-Generating), EC 2.5.1.-
   Farnesyl diphosphate + Isopentenyl diphosphate → Diphosphate + trans,trans,cis-Geranylgeranyl diphosphate  (cytoplasm)
   Genes: AYS02_RS06275

4. Squalene epoxidase (nad[c])
   proton + Nicotinamide adenine dinucleotide - reduced + O2 + squalene → (S)-2,3-epoxysqualene + Water + Nicotinamide adenine dinucleotide  (cytoplasm)
   Genes: sodB [WP_000494623.1]